Blautia obeum ATCC 29174 (cgj-tang/MAMBO_MCMC_run), a genome-scale metabolic model of Blautia obeum ATCC 29174: subsystems with one or two reactions
The model file names no subsystems; reactions are grouped by the subsystem or pathway that their identifiers have in BiGG, VMH, KEGG or MetaCyc, so a group may be only a fragment of its pathway.

1. 3,4-Dihydroxyphenylethyleneglycol:NAD+ oxidoreductase, EC 1.1.1.1
   3,4-Dihydroxymandelaldehyde + H+ + NADH ⇌ 3,4-Dihydroxyphenylethyleneglycol + NAD+  (cytosol)
   Genes: g.1354.peg.5 [g10] or g.1354.peg.2679 [g11] or g.1354.peg.2026 [g12] or g.1354.peg.431 [g13]
Subsystem: Tyrosine metabolism

1. 4 hydroxybenzoate carboxy lyase phenol forming
   4-hydroxybenzoate + H+ ⇌ CO2 + Phenol  (cytosol)
   Genes: g.1354.peg.2375 [g21]
Subsystem: Aminobenzoate degradation

1. 5aizc decarboxylase, EC 4.1.1.21
   5-amino-1-(5-phospho-D-ribosyl)imidazole-4-carboxylate + H+ → 5-amino-1-(5-phospho-D-ribosyl)imidazole + CO2  (cytosol)
   Genes: (g.1354.peg.835 [g23] and Unknown [g14]) or g.1354.peg.835 [g23]
2. xanthine:NAD+ oxidoreductase Purine metabolism EC:1.17.1.4
   H2O + NAD+ + Xanthine → H+ + NADH + Urate  (cytosol)
   Genes: (g.1354.peg.2128 [g378] or g.1354.peg.2986 [g377] or g.1354.peg.2495 [g379] or g.1354.peg.2848 [g380] or g.1354.peg.2007 [g381]) and g.1354.peg.2540 [g382] and g.1354.peg.2664 [g383]
Subsystem: Purine catabolism

1. 4-Aminobutyraldehyde:nad[c]+ oxidoreductase, EC 1.2.1.3
   4-Aminobutanal + H2O + NADP+ ⇌ 4-Aminobutanoate + 2 H+ + NADPH  (cytosol)
   Genes: g.1354.peg.113 [g26] or g.1354.peg.1052 [g25]
2. beta-Aminopropion aldehyde:NAD+ oxidoreductase, EC 1.2.1.36
   beta-Aminopropion aldehyde + H2O + NAD+ → beta-alanine + 2 H+ + NADH  (cytosol)
   Genes: g.1354.peg.113 [g26] or g.1354.peg.1052 [g25]
Subsystem: beta-Alanine metabolism

1. Acetyl-CoA:acetoacetyl-CoA transferase, reversible, EC 2.8.3.8
   Acetoacetyl-CoA + acetate ⇌ acetoacetate + Acetyl-CoA  (cytosol)
   Genes: Unknown [g14] and g.1354.peg.220 [g30]
2. Acetyl-CoA:butyrate-CoA transferase, reversible, EC 2.8.3.8
   acetate + Butanoyl-CoA ⇌ Acetyl-CoA + butyrate  (cytosol)
   Genes: g.1354.peg.220 [g30] and Unknown [g14]
Subsystem: Butanoate metabolism

1. phosphoacetylglucosamine mutase, EC 5.4.2.3
   N-acetyl-D-glucosamine 6-phosphate(2-) ⇌ N-Acetyl-D-glucosamine 1-phosphate  (cytosol)
   Genes: g.1354.peg.3130 [g34] or g.1354.peg.1864 [g35]
2. UDP-N-acetylglucosamine 4-epimerase, EC 5.1.3.7
   UDP-N-acetyl-alpha-D-glucosamine(2-) ⇌ UDP-N-acetyl-D-galactosamine(2-)  (cytosol)
   Genes: g.1354.peg.1785 [g593] or g.1354.peg.1238 [g594] or g.1354.peg.2853 [g595]
Subsystem: Aminosugars metabolism

1. pyruvatethiamin diphosphate acetaldehydetransferase, EC 2.2.1.6
   H+ + pyruvate + Thiamine diphosphate → CO2 + Hydroxy ethyl Thiamin diphosphate  (cytosol)
   Genes: (g.1354.peg.2252 [g43] or g.1354.peg.2738 [g42]) and (g.1354.peg.2225 [g44] or g.1354.peg.1597 [g45])
Subsystem: Energy Production and Conversion

1. 2-Acetolactate pyruvate-lyase (carboxylating), EC 2.2.1.6
   (S)-2-Acetolactate + Thiamine diphosphate ⇌ Hydroxy ethyl Thiamin diphosphate + pyruvate  (cytosol)
   Genes: (g.1354.peg.2252 [g43] or g.1354.peg.2738 [g42]) and (g.1354.peg.1597 [g45] or g.1354.peg.2225 [g44])
2. ornithine transacetylase, EC 2.3.1.35
   N(2)-acetyl-L-ornithine + L-glutamate(1-) ⇌ N-acetyl-L-glutamate(2-) + Ornithine  (cytosol)
   Genes: g.1354.peg.2 [g41]
Subsystem: Amino Acid Metabolism

1. Acetylornithine deacetylase, reversible, EC 3.5.1.14, 3.5.1.16
   N(2)-acetyl-L-ornithine + H2O ⇌ acetate + Ornithine  (cytosol)
   Genes: g.1354.peg.2833 [g50]
2. L Citrulline N5 carbamoyldihydrolase
   L-citrulline + H2O + 2 H+ ⇌ CO2 + Ammonium + Ornithine  (cytosol)
   Genes: g.1354.peg.2266 [g181] or g.1354.peg.2677 [g182]
Subsystem: UREA CYCLE

1. Allatoin transport in via proton symport
   Allantoin [extracellular] + H+ [extracellular] ⇌ Allantoin [cytosol] + H+ [cytosol]
   Genes: g.1354.peg.520 [g104]
2. nucleoside-diphosphate kinase (ATP:IDP), EC 2.7.4.6
   ATP + IDP(3-) ⇌ ADP + ITP(3-)  (cytosol)
Subsystem: Purine metabolism

1. S-adenosylmethione:2-demthylmenaquinone methyltransferase (menaquinone 7), reversed, EC 2.1.1.163
   S-Adenosyl-L-homocysteine + H+ + Menaquinone 7 → 2-Demethylmenaquinone 7 + S-Adenosyl-L-methionine  (cytosol)
   Genes: Unknown [g14]
Subsystem: Ubiquinone and other terpenoid-quinone biosynthesis

1. anthranilate synthase 2, EC 4.1.3.27
   chorismate + Ammonium → anthranilate + H2O + H+ + pyruvate  (cytosol)
   Genes: g.1354.peg.755 [g113] and (g.1354.peg.714 [g59] or g.1354.peg.2064 [g58])
2. phosphoribosylanthranilate isomerase, EC 5.3.1.24
   N-(5-Phospho-D-ribosyl)anthranilate ⇌ 1-(2-Carboxyphenylamino)-1-deoxy-D-ribulose 5-phosphate  (cytosol)
   Genes: g.1354.peg.207 [g242]
Subsystem: Phenylalanine, tyrosine and tryptophan biosynthesis

1. ATP synthase (four protons for one ATP), EC 3.6.3.14
   ADP [cytosol] + 4 H+ [extracellular] + phosphate [cytosol] → ATP [cytosol] + H2O [cytosol] + 3 H+ [cytosol]
   Genes: (g.1354.peg.1627 [g148] or g.1354.peg.2315 [g149]) and (g.1354.peg.2946 [g150] or g.1354.peg.1288 [g151]) and Unknown [g14] and Unknown [g14] and (g.1354.peg.2555 [g152] or g.1354.peg.1428 [g153]) and Unknown [g14] and (g.1354.peg.1878 [g154] or g.1354.peg.2882 [g155]) and Unknown [g14] and (g.1354.peg.2703 [g156] or g.1354.peg.1277 [g157])
Subsystem: Respiration

1. biotin-carboxyl-carrier-protein:carbon-dioxide ligase (ADP-forming)
   Holocarboxylase (biotin covalent bound to Lys residue of apoC) + ATP + Bicarbonate → ADP + Carboxybiotin-carboxyl-carrier protein + H+ + phosphate  (cytosol)
   Genes: g.1354.peg.982 [g162] and (g.1354.peg.1031 [g163] or g.1354.peg.273 [g164]) and g.1354.peg.852 [g165] and Unknown [g14]
2. biotinidase (biotin), EC 3.5.1.12
   Biocytin + H2O → Biotin + L-lysinium(1+)  (cytosol)
   Genes: g.1354.peg.2833 [g50]
Subsystem: Biotin metabolism

1. choline dehydrogenase, EC 1.1.99.1
   Choline + NAD+ → betaine aldehyde + H+ + NADH  (cytosol)
   Genes: g.1354.peg.431 [g13] or g.1354.peg.2026 [g12] or g.1354.peg.2679 [g11] or g.1354.peg.5 [g10]
Subsystem: Other Amino Acid Metabolism

1. 5-Dehydro-4-deoxy-D-glucarate hydro-lyase (decarboxylating), EC 4.2.1.41
   5-Dehydro-4-deoxy-D-glucarate + H+ ⇌ 2,5-Dioxopentanoate + CO2 + H2O  (cytosol)
   Genes: g.1354.peg.1844 [g206]
Subsystem: Carbohydrates and related molecules

1. dCMP deaminase, EC 3.5.4.12
   dCMP + H2O + H+ ⇌ dUMP + Ammonium  (cytosol)
   Genes: g.1354.peg.2817 [g214]
2. Uridine kinase (ITP:Uridine), EC 3.2.1.18
   ITP(3-) + Uridine → H+ + IDP(3-) + UMP  (cytosol)
   Genes: g.1354.peg.1915 [g202]
Subsystem: Pyrimidine metabolism

1. 1,4-dihydroxy-2-naphthoate polyprenyltransferase, EC 2.5.1.74
   2-Demethylmenaquinone 7 + CO2 + NADH + Diphosphate → 1,4-Dihydroxy-2-naphthoate + all-trans-Heptaprenyl diphosphate + NAD+  (cytosol)
   Genes: Unknown [g14]
Subsystem: Coenzymes and prosthetic groups

1. dihydroneopterin aldolase, EC 4.1.2.25
   Dihydroneopterin → 2-Amino-4-hydroxy-6-hydroxymethyl-7,8-dihydropteridine + glycolaldehyde  (cytosol)
   Genes: g.1354.peg.2819 [g217]
2. dihydropteroate synthase, EC 2.5.1.15
   2-Amino-4-hydroxy-6-hydroxymethyl-7,8-dihydropteridine + 4-Aminobenzoate → Dihydropteroate + H2O  (cytosol)
   Genes: g.1354.peg.2798 [g232]
Subsystem: Folate biosynthesis

1. GTP cyclohydrolase II, EC 3.5.4.25
   GTP + 3 H2O → 2,5-Diamino-6-hydroxy-4-(5-phosphoribosylamino)-pyrimidine + Formate + 2 H+ + Diphosphate  (cytosol)
   Genes: g.1354.peg.1608 [g212]
2. diaminohydroxyphosphoribosylaminopyrimidine deaminase, EC 3.5.4.26
   2,5-Diamino-6-hydroxy-4-(5-phosphoribosylamino)-pyrimidine + H2O + H+ → 5-Amino-6-(5-phosphoribosylamino)uracil + Ammonium  (cytosol)
   Genes: (g.1354.peg.1491 [g4] and g.1354.peg.1491 [g4]) or g.1354.peg.454 [g231]
Subsystem: Riboflavin metabolism

1. fatty-acid--CoA ligase (tetradecanoate), EC 6.2.1.3
   ATP + CoA + tetradecanoate (n-C14:0) ⇌ AMP + Diphosphate + Tetradecanoyl-CoA (n-C14:0CoA)  (cytosol)
   Genes: g.1354.peg.2154 [g27]
Subsystem: Fatty Acid Degradation

1. farnesyltranstransferase, EC 2.5.1.29
   Farnesyl diphosphate + Isopentenyl diphosphate → 2-trans,6-trans,10-trans-geranylgeranyl diphosphate(3-) + Diphosphate  (cytosol)
   Genes: g.1354.peg.1579 [g235] or g.1354.peg.2367 [g291]
Subsystem: Cholesterol metabolism

1. farnesyltranstransferase (trans,trans,cis-geranylgeranyl diphosphate-generating), EC 6.3.2.17
   Farnesyl diphosphate + Isopentenyl diphosphate → Diphosphate + trans,trans,cis-Geranylgeranyl diphosphate  (cytosol)
   Genes: g.1354.peg.2490 [g293]
Subsystem: N-Glycan biosynthesis

1. glycerol-3-phosphate cytidylyltransferase, EC 2.7.7.39
   CTP + Glycerol 3-phosphate + H+ → CDPglycerol + Diphosphate  (cytosol)
   Genes: g.1354.peg.2393 [g307]
2. trans-hexaprenyltranstransferase, EC 2.5.1.30
   all-trans-Hexaprenyl diphosphate + Isopentenyl diphosphate → all-trans-Heptaprenyl diphosphate + Diphosphate  (cytosol)
   Genes: g.1354.peg.1579 [g235] or (g.1354.peg.2367 [g291] and Unknown [g14])
Subsystem: Teichoic acid biosynthesis

1. phosphoribosylglycinamide synthetase, EC 6.3.4.13
   ATP + Glycine + 5-Phospho-beta-D-ribosylamine → ADP + N1-(5-Phospho-D-ribosyl)glycinamide + H+ + phosphate  (cytosol)
   Genes: g.1354.peg.258 [g497]
2. phosphoribosylglycinamide formyltransferase, irreversible, EC 2.1.2.2
   10-Formyltetrahydrofolate + N1-(5-Phospho-D-ribosyl)glycinamide → N2-Formyl-N1-(5-phospho-D-ribosyl)glycinamide + H+ + 5,6,7,8-Tetrahydrofolate  (cytosol)
   Genes: g.1354.peg.371 [g289] or g.1354.peg.371 [g289]
Subsystem: Purine synthesis

1. Glycoaldehyde:CO2 ligase, EC 4.1.1.40
   CO2 + glycolaldehyde → H+ + 3-hydroxypyruvate  (cytosol)
   Genes: g.1354.peg.1084 [g186]
2. glyoxylate oxidase, EC 1.2.3.5
   glyoxylate + H2O + NAD+ → 2 H+ + NADH + oxalate(2-)  (cytosol)
   Genes: g.1354.peg.113 [g26] or g.1354.peg.1052 [g25]
Subsystem: Glyoxylate and dicarboxylate metabolism

1. glycine cleavage complex, EC 2.1.2.10
   S-Aminomethyldihydrolipoylprotein + 5,6,7,8-Tetrahydrofolate → Dihydrolipolprotein + 5,10-Methylenetetrahydrofolate + Ammonium  (cytosol)
   Genes: g.1354.peg.371 [g289]
Subsystem: One carbon pool by folate

1. Glucosyltransferase IV, reversible, EC 2.4.1.-
   phosphate + Sucrose ⇌ D-Fructose + D-Glucose 1-phosphate  (cytosol)
   Genes: g.1354.peg.3400 [g326] or g.1354.peg.1215 [g327]
2. dTDP-4-dehydrorhamnose reductase, reversible, EC 1.1.1.133
   dTDP-4-dehydro-6-deoxy-L-mannose(2-) + H+ + NADPH ⇌ dTDP-L-rhamnose + NADP+  (cytosol)
   Genes: g.1354.peg.2450 [g557] or g.1354.peg.3048 [g558] or g.1354.peg.3048 [g558] or g.1354.peg.2450 [g557]
Subsystem: Lipopolysaccharide biosynthesis

1. glutamine synthetase (uaagmda), EC 6.3.1.2
   ATP + Ammonium + Undecaprenyl-diphospho-N-acetylmuramoyl-(N-acetylglucosamine)-L-ala-D-glu-meso-2,6-diaminopimeloyl-D-ala-D-ala → ADP + H+ + phosphate + Undecaprenyl-diphospho-N-acetylmuramoyl-(N-acetylglucosamine)-L-alanyl-D-glutaminyl-meso-2,6-diaminopimeloyl-D-alanyl-D-alanine  (cytosol)
   Genes: g.1354.peg.1440 [g335]
Subsystem: Peptidoglycan biosynthesis

1. hydrolysis of glycylphenylalanine, EC 3.4.11.2, 3.4.13
   Glycylphenylalanine + H2O ⇌ Glycine + L-phenylalanine  (cytosol)
   Genes: g.1354.peg.2927 [g90] or g.1354.peg.851 [g91]
Subsystem: Alternate Carbon and Nitrogen source, Dipeptide Metabolism

1. Histidinol-phosphate aminotransferase (EC 2.6.1.9)
   2-Oxoglutarate + L-Histidinol phosphate ⇌ L-glutamate(1-) + 3-(Imidazol-4-yl)-2-oxopropyl phosphate  (cytosol)
   Genes: g.1354.peg.2674 [g376] and Unknown [g14]
Subsystem: Amino acids and related molecules

1. inositol 2 dehydrogenase, EC 1.1.1.18
   myo-inositol + NAD+ → 2-Inosose + H+ + NADH  (cytosol)
   Genes: g.1354.peg.2082 [g398]
2. Pyruvate,phosphate dikinase., EC 2.7.9.1
   ATP + phosphate + pyruvate → AMP + H+ + Phosphoenolpyruvate + Diphosphate  (cytosol)
   Genes: g.1354.peg.948 [g53] or g.1354.peg.488 [g54]
Subsystem: Central Metabolism

1. 3-deoxy-manno-octulosonate cytidylyltransferase, EC 2.7.7.38
   CTP + 3-Deoxy-D-manno-2-octulosonate → CMP-3-deoxy-D-manno-octulosonate + Diphosphate  (cytosol)
   Genes: g.1354.peg.2106 [g211]
Subsystem: Lipopolysaccharide Biosynthesis / Recycling

1. L-arogenate:2-oxoglutarate aminotransferase, EC 2.6.1.57
   L-Arogenate + Oxaloacetate ⇌ L-aspartate(1-) + Prephenate  (cytosol)
   Genes: g.1354.peg.2684 [g143]
Subsystem: Phenylalanine metabolism

1. 3-Sulfoalanine carboxy-lyase, EC 4.1.1.15
   L-cysteate(1-) + H+ → CO2 + Taurine  (cytosol)
   Genes: g.1354.peg.228 [g130] or g.1354.peg.775 [g131] or g.1354.peg.29 [g132]
Subsystem: Taurine and hypotaurine metabolism

1. mevalonate kinase (atp) cytosol
   ATP + (R)-mevalonate → (R)-5-phosphonatomevalonate(3-) + ADP + H+  (cytosol)
   Genes: g.1354.peg.2191 [g369]
Subsystem: Squalene and cholesterol synthesis

1. myo-inositol 3-phosphatase, EC 3.1.3.25
   H2O + 1D-myo-inositol 3-phosphate(2-) → myo-inositol + phosphate  (cytosol)
   Genes: g.1354.peg.2887 [g435]
2. myo-inositol 4-phosphatase, EC 3.1.3.25
   H2O + 1D-myo-inositol 4-phosphate(2-) → myo-inositol + phosphate  (cytosol)
   Genes: g.1354.peg.2887 [g435]
Subsystem: Inositol phosphate metabolism

1. methylmalonate-semialdehyde dehydrogenase (propanol), EC 1.2.1.27
   CoA + NAD+ + Propanal → H+ + NADH + Propanoyl-CoA  (cytosol)
   Genes: g.1354.peg.2489 [g438]
Subsystem: 1 2 Propanediol Catabolism

1. NAD kinase (dTTP), EC 2.7.1.23
   dTTP + NAD+ → dTDP + H+ + NADP+  (cytosol)
   Genes: g.1354.peg.1302 [g441]
Subsystem: Nucleotides and nucleic acids

1. NAPRTase, EC 6.3.4.21
   H+ + Nicotinate + 5-Phospho-alpha-D-ribose 1-diphosphate → Nicotinate D-ribonucleotide + Diphosphate  (cytosol)
   Genes: g.1354.peg.1292 [g442]
Subsystem: Nicotinate and nicotinamide metabolism

1. sialidase; cytosol (NEU2)
   GT1b + H2O → N-acetylneuraminate + GD1b  (cytosol)
   Genes: g.1354.peg.2709 [g158] or g.1354.peg.3106 [g161] or g.1354.peg.3157 [g159] or g.1354.peg.327 [g160]
Subsystem: Sphingolipid metabolism

1. 5-nucleotidase (dTMP), EC 3.1.3.35, 3.1.3.5, 3.1.3.89
   H2O + NMN → phosphate + N-Ribosylnicotinamide  (cytosol)
   Genes: g.1354.peg.1063 [g452]
Subsystem: Vitamin B2 metabolism

1. 5-Oxoproline amidohydrolase (ATP-hydrolysing) (ir), EC 3.5.2.9
   5-oxoprolinate + ATP + 2 H2O → ADP + L-glutamate(1-) + H+ + phosphate  (cytosol)
   Genes: g.1354.peg.9 [g80]
Subsystem: Glutathione metabolism

1. Orotidine-5'-phosphate pyrophosphate phosphoribosyltransferase, EC 2.4.2.10
   Orotate + 5-Phospho-alpha-D-ribose 1-diphosphate → Orotidine 5'-phosphate + Diphosphate  (cytosol)
   Genes: g.1354.peg.991 [g466] or g.1354.peg.1966 [g350]
2. uridine kinase (dTTP:Uridine), EC 2.7.1.48
   dTTP + Uridine → dTDP + H+ + UMP  (cytosol)
Subsystem: Pyrimidine synthesis

1. precorrin-8X methylmutase, EC 5.4.1.2
   H+ + Precorrin 8 → Hydrogenobyrinate  (cytosol)
   Genes: g.1354.peg.2563 [g194]
Subsystem: Cofactor biosynthesis: Vitamin B12

1. phosphopantothenate-cysteine ligase, EC 3.1.3.4
   D-4'-Phosphopantothenate + ATP + L-cysteine → N-((R)-4-Phosphopantothenoyl)-L-cysteine + AMP + H+ + Diphosphate  (cytosol)
   Genes: g.1354.peg.2636 [g454]
Subsystem: CoA Biosynthesis

1. raffinose transport via ABC system (import)
   ATP [cytosol] + H2O [cytosol] + Raffinose [extracellular] → ADP [cytosol] + H+ [cytosol] + phosphate [cytosol] + Raffinose [cytosol]
Subsystem: ATP-driven transport

1. raffinose hydrolyzing enzyme, EC 3.2.1.26
   H2O + Raffinose → D-Fructose + Melibiose  (cytosol)
   Genes: g.1354.peg.1224 [g283] or g.1354.peg.3542 [g285] or g.1354.peg.2134 [g284]
Subsystem: Raffinose Metabolism

1. retinol dehydrogenase (all-trans), EC 1.1.1.105
   NAD+ + All-trans-Retinol ⇌ H+ + NADH + All-trans-Retinal  (cytosol)
   Genes: g.1354.peg.431 [g13] or g.1354.peg.5 [g10] or g.1354.peg.2026 [g12] or g.1354.peg.2679 [g11]
Subsystem: VITAMIN A METABOLISM

1. Sedoheptulose 1,7-bisphosphate 1-phosphohydrolase
   H2O + Sedoheptulose 1,7-bisphosphate → phosphate + Sedoheptulose 7-phosphate  (cytosol)
   Genes: g.1354.peg.1252 [g279]
Subsystem: Carbon fixation in photosynthetic organisms

1. sulfate adenylyltransferase, EC 2.7.7.4
   ATP + H+ + sulfate → 5'-adenylyl sulfate(2-) + Diphosphate  (cytosol)
   Genes: g.1354.peg.1000 [g533] or g.1354.peg.1953 [g534]
Subsystem: Nucleotides

1. D sorbitol transport via PEPPyr PTS
   Phosphoenolpyruvate [cytosol] + D-glucitol [extracellular] → pyruvate [cytosol] + D-Sorbitol 6-phosphate [cytosol]
   Genes: Unknown [g14] and Unknown [g14] and (g.1354.peg.3014 [g37] or g.1354.peg.2105 [g36]) and Unknown [g14] and (g.1354.peg.2616 [g38] or g.1354.peg.3014 [g37] or g.1354.peg.2985 [g39])
Subsystem: PEP-dependent transporter

1. Selenophosphate synthase, EC 2.7.9.3
   ATP + H2O + Selenide → AMP + phosphate + Selenophosphate  (cytosol)
   Genes: g.1354.peg.2900 [g535]
Subsystem: Selenoamino acid metabolism

1. Acetyl-CoA:acetoacetyl-CoA transferase, alpha subunit (EC 2.8.3.8), EC 2.8.3.-
   Naphthyl-2-methyl-succinic acid + Succinyl-CoA ⇌ Naphthyl-2-methyl-succinyl-CoA + Succinate  (cytosol)
   Genes: Unknown [g14] and g.1354.peg.220 [g30]
Subsystem: Naphthalene degradation

1. serine-pyruvate aminotransferase, EC 2.6.1.51
   pyruvate + L-serine ⇌ L-alanine + 3-hydroxypyruvate  (cytosol)
   Genes: g.1354.peg.1682 [g82] and Unknown [g14]
Subsystem: Alanine, aspartate and glutamate metabolism

1. a-galactosidase (stachyose), EC 3.2.1.22
   H2O + Stachyose ⇌ D-Galactose + Raffinose  (cytosol)
   Genes: g.1354.peg.1240 [g318] or g.1354.peg.259 [g317]
Subsystem: Plant polysaccharide degradation

1. teichuronic acid n=45 unlinked GalNAc-GlcA repeated
   45 UDP-N-acetyl-D-galactosamine(2-) + 45 UDP-D-glucuronate ⇌ 45 H+ + teichuronic acid (GlcA + GalNac, 45 repeating unit) + 45 UDP + 45 UMP  (cytosol)
   Genes: Unknown [g14] and Unknown [g14] and Unknown [g14] and Unknown [g14] and g.1354.peg.2428 [g562] and Unknown [g14]
Subsystem: Cell wall

1. hydrogen peroxide reductase (thioredoxin), EC 1.11.1.7
   Hydrogen peroxide + Reduced thioredoxin → 2 H2O + Oxidized thioredoxin  (cytosol)
   Genes: g.1354.peg.3513 [g563] or g.1354.peg.2093 [g564] or g.1354.peg.3069 [g565] or g.1354.peg.1735 [g566]
Subsystem: Cofactor and Prosthetic Group Metabolism

1. (1S,2R)-1-C-(indol-3-yl)glycerol 3-phosphate, EC 4.2.1.20
   C-(3-Indolyl)-glycerol 3-phosphate ⇌ Glyceraldehyde 3-phosphate + Indole  (cytosol)
   Genes: (g.1354.peg.387 [g590] and g.1354.peg.108 [g591]) or g.1354.peg.1616 [g492]
2. Tryptophan synthase (indole), reversible, EC 4.2.1.20
   Indole + L-serine ⇌ H2O + L-tryptophan  (cytosol)
   Genes: (g.1354.peg.387 [g590] and g.1354.peg.108 [g591]) or g.1354.peg.1616 [g492]
Subsystem: Tryptophan metabolism

1. beta-1,4-N-acetylmannosaminyltransferase, EC 2.4.1.187
   UDP-N-acetyl-D-mannosamine + Undecaprenyl diphospho N-acetyl-glucosamine ⇌ N-Acetyl-beta-D-mannosaminyl-1,4-N-acetyl-D- glucosaminyldiphosphoundecaprenol + H+ + UDP  (cytosol)
   Genes: Unknown [g14]
2. UDP-N-acetylglucosamine 1-carboxyvinyltransferase (EC 2.5.1.7)
   Phosphoenolpyruvate + UDP-N-acetyl-alpha-D-glucosamine(2-) ⇌ phosphate + UDP-N-acetyl-3-O-(1-carboxyvinyl)-D-glucosamine  (cytosol)
   Genes: g.1354.peg.2602 [g596] or g.1354.peg.252 [g597]
Subsystem: Aminosugar metabolism

1. alcohol dehydrogenase Bile acid biosynthesis EC:1.1.1.1
   NAD+ + 5beta-cholestane-3alpha,7alpha,26-triol ⇌ H+ + NADH + 3alpha,7alpha-dihydroxy-5beta-cholestan-26-al  (cytosol)
   Genes: g.1354.peg.2026 [g12] or g.1354.peg.2679 [g11] or g.1354.peg.5 [g10] or g.1354.peg.431 [g13]
Subsystem: Bile acid synthesis